Tetrahydrobiopterin metabolism in Homo sapiens
Subsystem of Recon205_20150128 (opencobra/cobratoolbox), a genome-scale metabolic model of Homo sapiens. It holds 27 reactions and 15 genes.

1. GTP cyclohydrolase I, EC 3.5.4.16
   H2O + GTP → H+ + Formate + 7,8-dihydroneopterin 3'-triphosphate(4-)  (cytosol)
   Genes: GCH1
   Evidence: PMID 10727395
   Note: The reaction involves hydrolysis of two C-N bonds and isomerization of the pentose unit; the recyclization may be non-enzymic

2. 6-pyruvoyltetrahydropterin synthase, EC 4.2.3.12
   7,8-dihydroneopterin 3'-triphosphate(4-) → triphosphate(5-) + 6-pyruvoyl-5,6,7,8-tetrahydropterin  (cytosol)
   Genes: PTS
   Evidence: PMID 10727395
   Note: Formery EC 4.6.1.10; New EC 4.2.3.12 catalyses triphosphate elimination and an intramolecular redox reaction in the presence of Mg2+. It has been identified in human liver. The product is 6-pyruvoyltetrahydrobiopterin

3. sepiapterin reductase, EC 1.1.1.153
   2 H+ + 2 NADPH + 6-pyruvoyl-5,6,7,8-tetrahydropterin → 2 NADP+ + 5,6,7,8-tetrahydrobiopterin  (cytosol)
   Genes: SPR
   Evidence: PMID 10727395

4. L-Phenylalanine,tetrahydrobiopterin:oxygen oxidoreductase (4-hydroxylating) Phenylalanine, tyrosine and tryptophan biosynthesis EC:1.14.16.1
   O2 + 5,6,7,8-tetrahydrobiopterin + L-phenylalanine ⇌ H2O + 6,7-dihydrobiopterin + L-tyrosine  (cytosol)
   Genes: PAH
   Evidence: PMID 3298976, 4074362

5. 6,7-dihydropteridine reductase, EC 1.6.99.7
   H+ + NADH + 6,7-dihydrobiopterin → NAD+ + 5,6,7,8-tetrahydrobiopterin  (cytosol)
   Genes: QDPR
   Evidence: PMID 10727395

6. L-Tryptophan,tetrahydrobiopterin:oxygen oxidoreductase (5-hydroxylating) Tryptophan metabolism EC:1.14.16.4
   O2 + 5,6,7,8-tetrahydrobiopterin + L-tryptophan ⇌ H2O + 5-hydroxy-L-tryptophan + 6,7-dihydrobiopterin  (cytosol)
   Genes: TPH1 or TPH2

7. 6,7-dihydropteridine reduction
   5-Methyltetrahydrofolate + 6,7-dihydrobiopterin → H+ + 5,6,7,8-tetrahydrobiopterin + 5,10-Methylenetetrahydrofolate  (cytosol)
   Evidence: PMID 3735413

8. NADPH:6,7-dihydropteridine oxidoreductase Folate biosynthesis EC:1.5.1.34
   H+ + NADPH + 6,7-dihydrobiopterin → NADP+ + 5,6,7,8-tetrahydrobiopterin  (cytosol)
   Genes: QDPR
   Evidence: PMID 7317032

9. 6-Lactoyl-5,6,7,8-tetrahydropterin:NADP+ 2-oxidoreductase Folate biosynthesis EC:1.1.1.220
   H+ + NADPH + 6-pyruvoyl-5,6,7,8-tetrahydropterin → NADP+ + 6-Lactoyl-5,6,7,8-tetrahydropterin  (cytosol)
   Genes: SPR
   Evidence: PMID 1883349, 2511841

10. Tetrahydrobiopterin:NADP+ oxidoreductase Folate biosynthesis EC:1.1.1.153
   H+ + NADPH + 6-Lactoyl-5,6,7,8-tetrahydropterin → NADP+ + 5,6,7,8-tetrahydrobiopterin  (cytosol)
   Genes: SPR
   Evidence: PMID 1883349

11. 2-Amino-4-hydroxy-6-(erythro-1,2,3-trihydroxypropyl) dihydropteridine triphosphate 7,8-8,9-dihydrolase Folate biosynthesis EC:3.5.4.16
   H2O + 4 H+ + 7,8-dihydroneopterin 3'-triphosphate(4-) → 2,5-Diamino-6-(5-triphosphoryl-3,4-trihydroxy-2-oxopentyl)- amino-4-oxopyrimidine  (cytosol)
   Genes: GCH1
   Evidence: PMID 10727395 Closed in the default model.

12. GTP cyclohydrolase I, nuclear, EC 3.5.4.16
   H2O + GTP → H+ + Formate + 7,8-dihydroneopterin 3'-triphosphate(4-)  (nucleus)
   Genes: GCH1
   Evidence: PMID 10727395
   Note: The reaction involves hydrolysis of two C-N bonds and isomerization of the pentose unit; the recyclization may be non-enzymic

13. 6-pyruvoyltetrahydropterin synthase, nuclear, EC 4.2.3.12
   7,8-dihydroneopterin 3'-triphosphate(4-) → triphosphate(5-) + 6-pyruvoyl-5,6,7,8-tetrahydropterin  (nucleus)
   Genes: PTS
   Evidence: PMID 10727395
   Note: Formery EC 4.6.1.10; New EC 4.2.3.12 catalyses triphosphate elimination and an intramolecular redox reaction in the presence of Mg2+. It has been identified in human liver. The product is 6-pyruvoyltetrahydrobiopterin

14. sepiapterin reductase, nuclear, EC 1.1.1.153
   2 H+ + 6-pyruvoyl-5,6,7,8-tetrahydropterin + 2 NADPH → 2 NADP+ + 5,6,7,8-tetrahydrobiopterin  (nucleus)
   Genes: SPR
   Evidence: PMID 10727395, 14729142

15. r0709, EC 3.5.4.16
   H2O + 4 H+ + 7,8-dihydroneopterin 3'-triphosphate(4-) → 2,5-Diamino-6-(5-triphosphoryl-3,4-trihydroxy-2-oxopentyl)- amino-4-oxopyrimidine  (nucleus)
   Genes: (ECHS1) or (EHHADH) or (HADHA)
   Evidence: PMID 10727395 Closed in the default model.

16. Tetrahydrobiopterin-4a-carbinolamine dehydratase, EC 4.2.1.96
   4a-hydroxytetrahydrobiopterin → H2O + 6,7-dihydrobiopterin  (cytosol)
   Genes: (PCBD1) or (PCBD1)
   Evidence: PMID 10727395
   Note: SAB  based on PMID 10727395

17. GTP 7,8-8,9-dihydrolase Folate biosynthesis EC:3.5.4.16
   H2O + 4 H+ + GTP → Formamidopyrimidine nucleoside triphosphate  (cytosol)
   Genes: GCH1
   Evidence: PMID 10727395 Closed in the default model.

18. r0121, EC 3.5.4.16
   H2O + 4 H+ + GTP → Formamidopyrimidine nucleoside triphosphate  (nucleus)
   Genes: GCH1
   Evidence: PMID 10727395 Closed in the default model.

19. r0776, EC 3.5.4.16
   H2O + Formamidopyrimidine nucleoside triphosphate → 5 H+ + Formate + 2,5-Diaminopyrimidine nucleoside triphosphate  (nucleus)
   Genes: (ECHS1) or (EHHADH) or (HADHA)
   Evidence: PMID 10727395 Closed in the default model.

20. r0778, EC 3.5.4.16
   4 H+ + 2,5-Diaminopyrimidine nucleoside triphosphate → 2,5-Diamino-6-(5-triphosphoryl-3,4-trihydroxy-2-oxopentyl)- amino-4-oxopyrimidine  (nucleus)
   Genes: (EHHADH) or (HADH) or (HADHA) or (HSD17B10) or (HSD17B4)
   Evidence: PMID 10727395 Closed in the default model.

21. GTP 7,8-8,9-dihydrolase Folate biosynthesis EC:3.5.4.16
   4 H+ + 2,5-Diaminopyrimidine nucleoside triphosphate → 2,5-Diamino-6-(5-triphosphoryl-3,4-trihydroxy-2-oxopentyl)- amino-4-oxopyrimidine  (cytosol)
   Genes: GCH1
   Evidence: PMID 10727395 Closed in the default model.

22. RE0830, EC 4.2.1.96
   4a-hydroxytetrahydrobiopterin ⇌ H2O + quinonoid dihydrobiopterin  (cytosol)
   Evidence: PMID 10727395, 1355046, 1988938

23. RE2660
   O2'-4a-cyclic-tetrahydrobiopterin ⇌ quinonoid dihydrobiopterin  (cytosol)
   Evidence: PMID 9647871

24. RE0830, EC 4.2.1.96
   4a-hydroxytetrahydrobiopterin ⇌ H2O + quinonoid dihydrobiopterin  (nucleus)
   Genes: (PCBD1) or (PCBD2)
   Evidence: PMID 10727395, 1355046, 1988938

25. RE2660, EC 4.2.1.96
   O2'-4a-cyclic-tetrahydrobiopterin ⇌ quinonoid dihydrobiopterin  (nucleus)
   Genes: (PCBD1) or (PCBD2)
   Evidence: PMID 8921004

26. RE1709, EC 4.2.1.96
   4a-hydroxytetrahydrobiopterin ⇌ H2O + O2'-4a-cyclic-tetrahydrobiopterin  (cytosol)
   Evidence: PMID 10727395, 8921004

27. RE1709, EC 4.2.1.96
   4a-hydroxytetrahydrobiopterin ⇌ H2O + O2'-4a-cyclic-tetrahydrobiopterin  (nucleus)
   Genes: (PCBD1) or (PCBD2)
   Evidence: PMID 10727395, 8921004

Genes: QDPR, GCH1, PTS, SPR, PCBD1, PAH, TPH1, TPH2, ECHS1, EHHADH, HADHA, HADH, HSD17B10, HSD17B4, PCBD2